# Cardiolipin Biosynthesis CL(12:0/i-13:0/i-14:0/21:0) (SMP0267777)

Organism: Mus musculus
Category: Metabolite Pathway / Metabolic

## Summary
Cardiolipin (CL) is an important component of the inner mitochondrial membrane where it constitutes about 20% of the total lipid composition. It is essential for the optimal function of numerous enzymes that are involved in mitochondrial energy metabolism (Wikipedia). Cardiolipin biosynthesis occurs mainly in the mitochondria, but there also exists an alternative synthesis route for CDP-diacylglycerol that takes place in the endoplasmic reticulum. This second route may supplement this pathway. All membrane-localized enzymes are coloured dark green in the image. First, dihydroxyacetone phosphate (or glycerone phosphate) from glycolysis is used by the cytosolic enzyme glycerol-3-phosphate dehydrogenase [NAD(+)] to synthesize sn-glycerol 3-phosphate. Second, the mitochondrial outer membrane enzyme glycerol-3-phosphate acyltransferase esterifies an acyl-group to the sn-1 position of sn-glycerol 3-phosphate to form 1-acyl-sn-glycerol 3-phosphate (lysophosphatidic acid or LPA). Third, the enzyme 1-acyl-sn-glycerol-3-phosphate acyltransferase converts LPA into phosphatidic acid (PA or 1,2-diacyl-sn-glycerol 3-phosphate) by esterifying an acyl-group to the sn-2 position of the glycerol backbone. PA is then transferred to the inner mitochondrial membrane to continue cardiolipin synthesis. Fourth, magnesium-dependent phosphatidate cytidylyltransferase catalyzes the conversion of PA into CDP-diacylglycerol. Fifth, CDP-diacylglycerol--glycerol-3-phosphate 3-phosphatidyltransferase synthesizes phosphatidylglycerophosphate (PGP). Sixth, phosphatidylglycerophosphatase and protein-tyrosine phosphatase dephosphorylates PGP to form phosphatidylglycerol (PG). Last, cardiolipin synthase catalyzes the synthesis of cardiolipin by transferring a phosphatidyl group from a second CDP-diacylglycerol to PG. It requires a divalent metal cation cofactor.

## References
PMID 3027100, PMID 3755721, PMID 3015943, PMID 1721057, PMID 16682971, PMID 16141072